Organism: Homo sapiens
Category: Metabolic

Description:
A triglyceride (TG, triacylglycerol, TAG, or triacylglyceride) is an ester derived from glycerol and three fatty acids. Triglycerides are the main constituents of body fat in humans and other animals, as well as vegetable fat. They are also present in the blood to enable the bidirectional transference of adipose fat and blood glucose from the liver, and are a major component of human skin oils. (Wikipedia) De novo biosynthesis of triglycerides is also known as the phosphatidic acid pathway, and it is mainly associated with the liver and adipose tissue. All membrane-localized enzymes are coloured dark green in the image. First, dihydroxyacetone phosphate (or glycerone phosphate) from glycolysis is used by the cytosolic enzyme glycerol-3-phosphate dehydrogenase [NAD(+)] to synthesize sn-glycerol 3-phosphate. Second, the mitochondrial outer membrane enzyme glycerol-3-phosphate acyltransferase esterifies an acyl-group to the sn-1 position of sn-glycerol 3-phosphate to form 1-acyl-sn-glycerol 3-phosphate (lysophosphatidic acid or LPA). The next three steps are localized to the endoplasmic reticulum membrane. The enzyme 1-acyl-sn-glycerol-3-phosphate acyltransferase converts LPA into phosphatidic acid (1,2-diacyl-sn-glycerol 3-phosphate) by esterifying an acyl-group to the sn-2 position of the glycerol backbone. Next, magnesium-dependent phosphatidate phosphatase catalyzes the conversion of phosphatidic acid into diacylglycerol. Last, the enzyme diacylglycerol O-acyltransferase synthesizes triacylglycerol from diacylglycerol and a fatty acyl-CoA.

Reactions and transport:
1. NADH + Dihydroxyacetone phosphate + Hydrogen Ion => NAD + Glycerol 3-phosphate; catalyst: Glycerol-3-phosphate dehydrogenase [NAD(+)], cytoplasmic (GPD1)
2. Stearoyl-CoA + Glycerol 3-phosphate => Coenzyme A + LPA(18:0/0:0); catalyst: Glycerol-3-phosphate acyltransferase 1, mitochondrial (GPAM)
3. LPA(18:0/0:0) + Eicosatetraenoyl-CoA => Coenzyme A + PA(18:0/20:4(8Z,11Z,14Z,17Z)); catalyst: 1-acyl-sn-glycerol-3-phosphate acyltransferase alpha (AGPAT1)
4. Water + PA(18:0/20:4(8Z,11Z,14Z,17Z)) => DG(18:0/20:4(8Z,11Z,14Z,17Z)/0:0) + Phosphate; catalyst: Phosphatidate phosphatase LPIN1 (LPIN1)
5. Eicosanoyl-CoA + DG(18:0/20:4(8Z,11Z,14Z,17Z)/0:0) => Coenzyme A + TG(18:0/20:4(8Z,11Z,14Z,17Z)/20:0); catalyst: Diacylglycerol O-acyltransferase 1 (DGAT1)

Linked pathways:
Glycolysis via Dihydroxyacetone phosphate

Proteins:
Glycerol-3-phosphate acyltransferase 1, mitochondrial (GPAM, Q9HCL2); Glycerol-3-phosphate dehydrogenase [NAD(+)], cytoplasmic (GPD1, P21695); 1-acyl-sn-glycerol-3-phosphate acyltransferase alpha (AGPAT1, Q99943); Diacylglycerol O-acyltransferase 1 (DGAT1, O75907); Phosphatidate phosphatase LPIN1 (LPIN1, Q14693)

Metabolites:
Coenzyme A; DG(18:0/20:4(8Z,11Z,14Z,17Z)/0:0); Dihydroxyacetone phosphate; Eicosanoyl-CoA; Eicosatetraenoyl-CoA; Glycerol 3-phosphate; Hydrogen Ion; LPA(18:0/0:0); NAD; NADH; PA(18:0/20:4(8Z,11Z,14Z,17Z)); Phosphate; Stearoyl-CoA; TG(18:0/20:4(8Z,11Z,14Z,17Z)/20:0); Water

References:
PMID 18238778, PMID 21873652, PMID 16214399, PMID 8944226, PMID 24549054, PMID 7772607, PMID 14702039, PMID 17974005

Pathway: De Novo Triacylglycerol Biosynthesis TG(18:0/20:4(8Z,11Z,14Z,17Z)/20:0) (SMP0018768, PW019643)